One subsystem of CL_bin_4_pep (JianfengLiu1/Biohydrogen_GEMs_iMeta), a genome-scale metabolic model of an organism or community that the file does not name: 17 reactions and 3 genes.
The model file names no subsystems; reactions are grouped by the subsystem or pathway that their identifiers have in BiGG, VMH, KEGG or MetaCyc, so a group may be only a fragment of its pathway.

- DATP + Uridine -> DADP + H+ + UMP in the cytosol. DATP:uridine 5'-phosphotransferase (EC 2.7.1.48), encoded by CL_bin_4_GM000672.
- DCMP + H2O + H+ -> DUMP + Ammonium in the cytosol. DCMP deaminase (EC 3.5.4.12), encoded by CL_bin_4_GM001474.
- DGTP + Uridine -> DGDP + H+ + UMP in the cytosol. DGTP:uridine 5'-phosphotransferase (EC 2.7.1.48), encoded by CL_bin_4_GM000672.
- DTTP + Uridine -> DTDP + H+ + UMP in the cytosol. DTTP:uridine 5'-phosphotransferase (EC 2.7.1.48), encoded by CL_bin_4_GM000672.
- DUTP + Uridine -> DUDP + H+ + UMP in the cytosol. DUTP:uridine 5'-phosphotransferase (EC 2.7.1.48), encoded by CL_bin_4_GM000672.
- Cytidine + DUTP <-> CMP + DUDP + H+ in the cytosol. DUTP:cytidine 5'-phosphotransferase (EC 2.7.1.48), encoded by CL_bin_4_GM000672.
- Cytosine + Alpha-D-Ribose 1-phosphate <-> Cytidine + Phosphate in the cytosol. Pyrimidine-nucleoside phosphorylase (cytosine) (EC 2.4.2.2), encoded by CL_bin_4_GM000502.
- Cytidine + DATP -> CMP + DADP + H+ in the cytosol. DATP:cytidine 5'-phosphotransferase (EC 2.7.1.48), encoded by CL_bin_4_GM000672.
- Cytidine + DCTP -> CMP + DCDP + H+ in the cytosol. DCTP:cytidine 5'-phosphotransferase (EC 2.7.1.48), encoded by CL_bin_4_GM000672.
- Cytidine + DGTP -> CMP + DGDP + H+ in the cytosol. DGTP:cytidine 5'-phosphotransferase (EC 2.7.1.48), encoded by CL_bin_4_GM000672.
- Cytidine + DTTP -> CMP + DTDP + H+ in the cytosol. DTTP:cytidine 5'-phosphotransferase (EC 2.7.1.48), encoded by CL_bin_4_GM000672.
- Cytidine + ITP -> CMP + H+ + IDP in the cytosol. ITP:cytidine 5'-phosphotransferase (EC 2.7.1.48), encoded by CL_bin_4_GM000672.
- Cytidine + UTP -> CMP + H+ + UDP in the cytosol. UTP:cytidine 5'-phosphotransferase (EC 2.7.1.48), encoded by CL_bin_4_GM000672.
- CTP + Reduced FMN -> DCTP + FMN C17H19N4O9P + H2O in the cytosol. RNTR3_2, no gene assigned.
- DCTP + Uridine -> DCDP + H+ + UMP in the cytosol. DCTP:uridine 5'-phosphotransferase (EC 2.7.1.48), encoded by CL_bin_4_GM000672.
- ITP + Uridine -> H+ + IDP + UMP in the cytosol. Uridine kinase (ITP:Uridine) (EC 2.7.1.48), encoded by CL_bin_4_GM000672.
- Uridine + UTP -> H+ + UDP + UMP in the cytosol. UTP:uridine 5'-phosphotransferase (EC 2.7.1.48), encoded by CL_bin_4_GM000672.

Genes: CL_bin_4_GM000672, CL_bin_4_GM001474, CL_bin_4_GM000502

Subsystem: Pyrimidine metabolism